2016_03_22_sbml_test (marichards/methanococcus): genome-scale metabolic model of an organism or community that the file does not name
File 2016_03_22_sbml_test.xml in the GitHub repository marichards/methanococcus.

The model has 688 reactions, 710 metabolites and 539 genes. Metabolites by compartment: cytosol 657, extracellular 53.

Subsystems (reactions, genes):
- Exchange: 57, 0
- Transport: 45, 71
- Reactions with no subsystem: 35, 27
- Glycerolipid and Glycerophospholipid Metabolism (Bacteria): 30, 5
- Coenzyme B12 Biosynthesis: 28, 20
- Protein Degradation: 19, 2
- Purine Conversions: 19, 8
- Pyrimidine Conversions: 18, 9
- Coenzyme B Biosynthesis: 17, 4
- Archaeal Lipids: 16, 12
- Tetrahydromethanopterin Biosynthesis: 16, 7
- Biotin Biosynthesis: 15, 6
- Branched Chain Amino Acid Biosynthesis: 14, 10
- Coenzyme A Biosynthesis: 14, 9
- Amino Acid Biosynthesis: 14, 11
- Methanogenesis: 14, 100
- De Novo Purine Biosynthesis: 13, 13
- Fatty Acid Biosynthesis: 13, 1
- Archaellin Synthesis: 13, 14
- Glycolysis and Gluconeogenesis: 12, 12
- Histidine Biosynthesis: 11, 13
- Methionine Biosynthesis: 10, 7
- Chorismate Synthesis: 10, 8
- Heme and Siroheme Biosynthesis: 10, 11
- Teichoic and Lipoteichoic Acids Biosynthesis: 10, 1
- Unsaturated Fatty Acid Biosynthesis: 10, 1
- Arginine Biosynthesis: 9, 8
- NAD/NADP Cofactor Biosynthesis: 9, 6
- Tryptophan Synthesis: 9, 7
- Coenzyme F420 Biosynthesis: 9, 7
- Methylglyoxal Metabolism: 9, 3
- Folate Biosynthesis: 8, 5
- Riboflavin, FMN, and FAD Metabolism: 8, 4
- Lysine Biosynthesis DAP Pathway: 8, 7
- Isoprenoid Biosynthesis: 8, 7
- Peptidoglycan Biosynthesis: 7, 4
- De Novo Pyrimidine Synthesis: 7, 11
- Menaquinone and Phylloquinone Biosynthesis: 7, 0
- Methanofuran Biosynthesis: 7, 6
- Pentose Phosphate Pathway: 6, 6
- Thiamin Biosynthesis: 6, 4
- Selenocysteine metabolism: 6, 4
- Coenzyme M Biosynthesis: 5, 5
- Coenzyme F430 Biosynthesis: 5, 0
- Ribonucleotide Reduction: 4, 1
- Threonine and Homoserine Biosynthesis: 4, 3
- Methionine Salvage: 4, 4
- TCA Cycle: 4, 9
- Glycine and Serine Utilization: 4, 5
- Arginine and Ornithine Degradation: 4, 2
- Polyprenyl Diphosphate Biosynthesis: 4, 1
- Serine Biosynthesis: 3, 5
- Polyamine Metabolism: 3, 2
- Glutamine/Glutamate/Aspartate/Asparagine Biosynthesis: 3, 5
- Acetoin, Butanediol Metabolism: 3, 3
- Protein Acetylation and Deacetylation in Bacteria: 3, 1
- Sialic Acid Metabolism: 3, 3
- Ubiquionine Biosynthesis: 3, 2
- Threonine Degradation: 3, 1
- N-Linked Glycosylation in Bacteria: 2, 1
- Phenylalanine and Tyrosine Branches from Chorismate: 2, 3
- Branched Chain Amino Acid Degradation Regulons: 2, 2
- tRNA Modification (Bacteria): 2, 3
- Pyruvate Metabolism II: Acetyl-CoA, Acetogenesis from Pyruvate: 2, 2
- Sucrose Metabolism: 2, 2
- cAMP Signaling in Bacteria: 2, 3
- dTDP-Rhamnose Synthesis: 2, 2
- Glycine Biosynthesis: 2, 1
- KDO2-Lipid A Biosynthesis: 2, 2
- Glutathione Biosynthesis: 2, 2
- Glycolysis: 2, 1
- Glycolate, Glyoxylate Interconversions: 2, 0
- Purine conversions: 2, 1
- Protocatechuate branch of beta-ketoadipate pathway: 1, 2
- Glyoxylate Bypass: 1, 1
- Lysine Degradation: 1, 1
- Selenocysteine Metabolism: 1, 1
- Creatine and Creatinine Degradation: 1, 1
- Ribosome LSU (Bacteria): 1, 18
- Formaldehyde Assimilation: Ribulose Monophosphate Pathway: 1, 1
- DNA-Replication: 1, 7
- Alanine Biosynthesis: 1, 1
- Valine, Leucine, and Isoleucine Biosynthesis: 1, 1
- Pyridoxin(Vitamin B6) Biosynthesis: 1, 2
- rRNA Modification (Bacteria): 1, 1
- Glycine Reductase, Sarcosine Reductase, and Betaine Reductase: 1, 2
- Nitrogen Fixation: 1, 6
- Methionine Degradation: 1, 2
- Pyruvate Alanine Serine Interconversions: 1, 1
- Sphingolipid Biosynthesis: 1, 1
- Pyruvate:Ferredoxin Oxidoreductase: 1, 6
- Teichuronic Acid Biosynthesis: 1, 1
- tRNA Aminoacylation: 1, 1
- L-Fucose Utilization: 1, 1
- HMG CoA Synthesis: 1, 1
- Methionine Biosynthesis/Degradation: 1, 1
- Branched Chain Amino Acid Synthesis: 1, 2
- Theronine and Homoserine Biosynthesis: 1, 3
- Glycogen Metabolism: 1, 1
- Thioredoxin-disulfide Reductase: 1, 1
- Peptide Methionine Sufoxide Reductase: 1, 1
- Lysine Biosynthesis: 1, 1
- Mannose Metabolism: 1, 2
- Succinate Dehydrogenase: 1, 2
- Coenzyme B12 Synthesis: 1, 1
- HPr Catabolite Repression System: 1, 1
- Polyamine Metabnolism: 1, 1
- Non-Growth Associated Maintenance: 1, 0
- Hydroxyaromatic Decarboxylase Family: 1, 2
- Pyridoxin Biosynthesis: 1, 1
- Glutathione: Biosynthesis and gamma-Glutamyl Cycle: 1, 0
- Phenylalanine Synthesis: 1, 0
- CO2 Uptake, Carboxysome: 1, 2
- LOS Core Oligosaccharide Biosynthesis: 1, 3
- Inorganic Sulfur Assimilation: 1, 0
- Glutathione: Redox Cycle: 1, 1
- LOS core oligosaccharide biosynthesis: 1, 1
- Triacylglycerol Metabolism: 1, 1
- Pyruvate Metabolism I: Anaplerotic Reactions, PEP: 1, 2
- Formate Hydrogenase: 1, 1
- Sulfur Assimilation: 1, 1
- Serine-Glyoxylate Cycle: 1, 0

Biomass reaction GramNegativeBiomass auto biomass: 0.246697 L-Arginine [cytosol] + 0.00309647 CoA [cytosol] + 0.127801 L-Methionine [cytosol] + 168.416 H2O [cytosol] + 0.427934 L-Alanine [cytosol] + 0.211073 L-Threonine [cytosol] + 0.00309647 NADP [cytosol] + 0.00309647 Mg [cytosol] + 0.00309647 NAD [cytosol] + 0.00309647 Riboflavin [cytosol] + 168.416 ATP [cytosol] + 0.200831 L-Aspartate [cytosol] + 0.50987 Glycine [cytosol] + 0.285438 L-Lysine [cytosol] + 0.179456 L-Serine [cytosol] + 0.00309647 Siroheme [cytosol] + 0.00309647 Fe2+ [cytosol] + 0.0841036 CTP [cytosol] + 0.135407 GTP [cytosol] + 0.00309647 Putrescine [cytosol] + 0.00309647 Spermidine [cytosol] + 0.219088 L-Glutamate [cytosol] + 0.219088 L-Glutamine [cytosol] + 0.0214393 dATP [cytosol] + 0.0761465 L-Cysteine [cytosol] + 0.0214393 TTP [cytosol] + 0.375389 L-Leucine [cytosol] + 0.00309647 K+ [cytosol] + 0.00309647 S-Adenosyl-L-methionine [cytosol] + Protein biosynthesis [cytosol] + 0.0908319 UTP [cytosol] + 0.120677 L-Tyrosine [cytosol] + DNA replication [cytosol] + 0.00309647 Co2+ [cytosol] + 0.200831 L-Asparagine [cytosol] + 0.0030965 H4MPT [cytosol] + 0.0030965 CoM [cytosol] + 0.00309647 FAD [cytosol] + 0.0472019 L-Tryptophan [cytosol] + 0.0106076 dCTP [cytosol] + 0.00309647 Pyridoxal phosphate [cytosol] + 0.184355 L-Proline [cytosol] + 0.00309647 TPP [cytosol] + 0.0030965 HTP [cytosol] + 0.0030965 Methanofuran [cytosol] + RNA transcription [cytosol] + 0.0030965 Coenzyme F420 [cytosol] + 0.241799 L-Isoleucine [cytosol] + 0.154519 L-Phenylalanine [cytosol] + 0.0106076 dGTP [cytosol] + 0.0792636 L-Histidine [cytosol] + 0.00309647 Cl- [cytosol] + 0.352233 L-Valine [cytosol] + 0.00309647 fe3 [cytosol] + 0.00309647 GSH [cytosol] + 0.00309647 Ca2+ [cytosol] + 0.00309647 Calomide [cytosol] + 0.00309647 ACP [cytosol] + 0.0030965 Factor F430 [cytosol] + 0.0030965 Coenzyme_F420-3[c0] [cytosol] + 0.0030965 Molybdenum [cytosol] + 0.0030965 Archaellin[e0] [extracellular] + 0.0030965 Selenoprotein [cytosol] + 0.0030965 Saturated_CDP-archaeol[c0] [cytosol] + 0.0030965 Saturated_Archaetidylserine[c0] [cytosol] => 168.416 H+ [cytosol] + 168.416 Phosphate [cytosol] + 168.416 ADP [cytosol] + 0.484612 PPi [cytosol] + 0.00309647 Dimethylbenzimidazole [cytosol] + 0.00309647 apo-ACP [cytosol] + Biomass [cytosol] + 0.00309647 Cobinamide [cytosol]